One subsystem of Mergem of iYO844 translated to bigg (mergem v1.1.0) (felipeg210303/B.-subtilis-FBA), a genome-scale metabolic model of Bacillus subtilis subsp. subtilis str. 168: 31 reactions and 35 genes.
The model file names no subsystems; reactions are grouped by the subsystem or pathway that their identifiers have in BiGG, VMH, KEGG or MetaCyc, so a group may be only a fragment of its pathway.

- Acetoacetate [extracellular space] + H+ [extracellular space] <-> Acetoacetate [cytosol] + H+ [cytosol]. Acetoacetate transport via proton symport, no gene assigned.
- Allantoin [extracellular space] + H+ [extracellular space] -> Allantoin [cytosol] + H+ [cytosol]. Allantoin transport in via proton symport, no gene assigned.
- Adenosine [extracellular space] + H+ [extracellular space] <-> Adenosine [cytosol] + H+ [cytosol]. Adenosine transport in via proton symport, encoded by yxlA [BSU38710].
- Chromate [cytosol] + H+ [extracellular space] -> Chromate [extracellular space] + H+ [cytosol]. Chromate transport out via proton antiport, encoded by chrB [BSU36120] or chrA [BSU36130].
- ATP [cytosol] + Calcium [cytosol] + H2O [cytosol] -> ADP [cytosol] + Calcium [extracellular space] + H+ [cytosol] + Phosphate [cytosol]. Calcium efflux  via ABC system (EC 3.6.3.8), encoded by tcaB [BSU15650].
- Deoxycytidine [extracellular space] + H+ [extracellular space] -> Deoxycytidine [cytosol] + H+ [cytosol]. Deoxycytidine transport in via proton symport, encoded by nupC [BSU39410] or nupG [BSU39020] or yutK [BSU32180].
- D-Glucose 6-phosphate [extracellular space] + 2 Phosphate [cytosol] -> D-Glucose 6-phosphate [cytosol] + 2 Phosphate [extracellular space]. Glucose-6-phosphate transport via phosphate antiport, no gene assigned.
- Glycine betaine [extracellular space] + H+ [extracellular space] <-> Glycine betaine [cytosol] + H+ [cytosol]. Glycine betaine transport via proton symport, reversible, encoded by opuD [BSU30070].
- D-Glucose [extracellular space] + H+ [extracellular space] -> D-Glucose [cytosol] + H+ [cytosol]. D-glucose transport in via proton symport, encoded by glcP [BSU10520].
- L-Glutamate [extracellular space] + H+ [extracellular space] -> L-Glutamate [cytosol] + H+ [cytosol]. L glutamate transport via proton symport  reversible, encoded by gltT [BSU10220] or gltP [BSU02340].
- Glycolate [extracellular space] + H+ [extracellular space] <-> Glycolate [cytosol] + H+ [cytosol]. Glycolate transport via proton symport, reversible, encoded by lctP [BSU03060] or lutP [BSU34190].
- ATP [cytosol] + H2O [cytosol] + Maltotriose [extracellular space] -> ADP [cytosol] + H+ [cytosol] + Maltotriose [cytosol] + Phosphate [cytosol]. Maltotriose transport via ABC system (EC 3.6.3), no gene assigned.
- H+ [extracellular space] + L-Methionine [cytosol] -> H+ [cytosol] + L-Methionine [extracellular space]. L methionine transport out via proton antiport, no gene assigned.
- H+ [extracellular space] + Melibiose [extracellular space] -> H+ [cytosol] + Melibiose [cytosol]. Melibiose transport in via symport, no gene assigned.
- H+ [extracellular space] + L-Leucine [extracellular space] <-> H+ [cytosol] + L-Leucine [cytosol]. L leucine reversible transport via proton symport, encoded by (azlC [BSU26710] and azlD [BSU26700]) or braB [BSU29600] or brnQ [BSU26690].
- H+ [extracellular space] + Manganese [extracellular space] -> H+ [cytosol] + Manganese [cytosol]. Manganese transport in via proton symport, encoded by mntH [BSU04360].
- H+ [extracellular space] + Pyruvate [extracellular space] <-> H+ [cytosol] + Pyruvate [cytosol]. Pyruvate transport in via proton symport, no gene assigned.
- H+ [extracellular space] + D-Serine [extracellular space] <-> H+ [cytosol] + D-Serine [cytosol]. D-serine transport via proton symport, no gene assigned.
- Phosphoenolpyruvate [cytosol] + Salicin [extracellular space] -> Pyruvate [cytosol] + Salicin 6-phosphate [cytosol]. Salicin transport via PEP:Pyr PTS, encoded by bglP [BSU39270] and ptsH [BSU13900] and ptsI [BSU13910].
- H+ [extracellular space] + Thymine [extracellular space] <-> H+ [cytosol] + Thymine [cytosol]. Thymine transport inout via proton symport, no gene assigned.
- ATP [cytosol] + H2O [cytosol] + Taurine C2H7NO3S [extracellular space] -> ADP [cytosol] + H+ [cytosol] + Phosphate [cytosol] + Taurine C2H7NO3S [cytosol]. Taurine transport via ABC system (EC 3.6.3.36), encoded by ssuA [BSU08840] and ssuB [BSU08830] and ssuC [BSU08850].
- Beta-Alanine [extracellular space] + H+ [extracellular space] -> Beta-Alanine [cytosol] + H+ [cytosol]. Beta Alanine transport in via proton symport, encoded by gabP [BSU06310].
- H+ [extracellular space] + Potassium [extracellular space] + Zinc [cytosol] -> H+ [cytosol] + Potassium [cytosol] + Zinc [extracellular space]. Zinc transport out via antiport, encoded by czcD [BSU26650].
- H+ [extracellular space] + Inosine [extracellular space] <-> H+ [cytosol] + Inosine [cytosol]. Inosine transport in via proton symport, encoded by yxlA [BSU38710].
- Cellobiose [extracellular space] + Phosphoenolpyruvate [cytosol] -> 6-Phospho-beta-D-glucosyl-(1,4)-D-glucose [cytosol] + Pyruvate [cytosol]. Cellobiose transport via PEPPyr PTS, encoded by (ptsH [BSU13900] and ptsI [BSU13910] and ywbA [BSU38390]) or (ptsH [BSU13900] and ptsI [BSU13910] and gmuB [BSU05810] and gmuA [BSU05820] and gmuC [BSU05830]) or (licA [BSU38570] and licB [BSU38590] and licC [BSU38580] and ptsH [BSU13900] and ptsI [BSU13910]).
- D-Mannitol [extracellular space] + Phosphoenolpyruvate [cytosol] -> D-Mannitol 1-phosphate [cytosol] + Pyruvate [cytosol]. Mannitol transport via PEP:Pyr PTS, encoded by mtlA [BSU03981] and ptsH [BSU13900] and ptsI [BSU13910].
- Phosphoenolpyruvate [cytosol] + Trehalose [extracellular space] -> Pyruvate [cytosol] + Alpha,alpha'-Trehalose 6-phosphate [cytosol]. Trehalose transport via PEP:Pyr PTS (EC 2.7.1.69), encoded by ptsH [BSU13900] and ptsI [BSU13910] and treP [BSU07800].
Boundary reactions, extracellular space, leaves the system: L-Aspartate; R R 2 3 Butanediol; Uracil.
Boundary reactions, extracellular space, both ways: CO2.

Genes: yxlA, chrB, chrA, tcaB, nupC, nupG, yutK, opuD, glcP, gltT, gltP, lctP, lutP, azlC, azlD, braB, brnQ, mntH, bglP, ptsH, ptsI, ssuA, ssuB, ssuC, gabP, czcD, ywbA, gmuB, gmuA, gmuC, licA, licB, licC, mtlA, treP

Subsystem: Transport, Inner Membrane